Pathway: Monobactam biosynthesis - Achromobacter xylosoxidans NH44784-1996
KEGG pathway axo00261
Organism: Achromobacter xylosoxidans NH44784-1996 (Prokaryotes > Bacteria > Betaproteobacteria > Achromobacter)
Derived from the reference map by orthology, which does not show that the pathway is active here.
Class: Metabolism > Biosynthesis of other secondary metabolites

Monobactams are beta-lactam antibiotics containing a monocyclic beta-lactam nucleus, which is structurally different from penicillin and cephalosporin core structures with another fused ring. This diagram shows biosynthesis of nocardicin A, a naturally occurring monobactam, via the pentapeptide formed by condensation of L-4-hydroxyphenylglycine (L-pHPG), L-arginine and L-serine. Other naturally occurring monobactams are also shown but the biosynthetic pathway is not yet fully characterized. Sulfazecin and other 3-aminomonobactamic acid derivatives are derived from serine or threonine, and tabtoxinine-beta-lactam is a phytotoxin. Aztreonam, a synthetic monobactam originally isolated as SQ 26,180 from Chromobacterium violaceum, is the first clinically used monobactam.

## Reactions
- L-Aspartate => 4-Phospho-L-aspartate. ATP + L-Aspartate <=> ADP + 4-Phospho-L-aspartate (R00480, EC 2.7.2.4). Catalysed by aspartate kinase: NH44784_061661.
- Sulfate => Adenylyl sulfate. ATP + Sulfate <=> Diphosphate + Adenylyl sulfate (R00529, EC 2.7.7.4). Catalysed by sulfate adenylyltransferase subunit 1: NH44784_003401; sulfate adenylyltransferase subunit 2: NH44784_003411.
- Pyruvate + L-Aspartate 4-semialdehyde => (2S,4S)-4-Hydroxy-2,3,4,5-tetrahydrodipicolinate. L-Aspartate 4-semialdehyde + Pyruvate <=> (2S,4S)-4-Hydroxy-2,3,4,5-tetrahydrodipicolinate + H2O (R10147, EC 4.3.3.7). Catalysed by 4-hydroxy-tetrahydrodipicolinate synthase: NH44784_007681, NH44784_008041, NH44784_023531, NH44784_027241, NH44784_031091, NH44784_031591, NH44784_062271.
- (2S,4S)-4-Hydroxy-2,3,4,5-tetrahydrodipicolinate => 2,3,4,5-Tetrahydrodipicolinate. 2,3,4,5-Tetrahydrodipicolinate + NAD+ + H2O <=> (2S,4S)-4-Hydroxy-2,3,4,5-tetrahydrodipicolinate + NADH + H+ (R04198, EC 1.17.1.8). Catalysed by 4-hydroxy-tetrahydrodipicolinate reductase: NH44784_008311.
- (2S,4S)-4-Hydroxy-2,3,4,5-tetrahydrodipicolinate => 2,3,4,5-Tetrahydrodipicolinate. 2,3,4,5-Tetrahydrodipicolinate + NADP+ + H2O <=> (2S,4S)-4-Hydroxy-2,3,4,5-tetrahydrodipicolinate + NADPH + H+ (R04199, EC 1.17.1.8). Catalysed by 4-hydroxy-tetrahydrodipicolinate reductase: NH44784_008311.

## Other genes on the map
- NH44784_038501: Aspartate-semialdehyde dehydrogenase [K00133; EC 1.2.1.11]
- NH44784_048971: 1-pyrroline-4-hydroxy-2-carboxylate deaminase [K21062; EC 3.5.4.22]
